Transport, Outer Membrane in Jonquetella anthropi DSM 22815
Subsystem of EMBL GEMs Jonquetella anthropi DSM 22815, a genome-scale metabolic model of Jonquetella anthropi DSM 22815. It holds 9 reactions and 3 genes.
The model file names no subsystems; reactions are grouped by the subsystem or pathway that their identifiers have in BiGG, VMH, KEGG or MetaCyc, so a group may be only a fragment of its pathway.

1. 1,3-propanediol transporter via diffusion (extracellular to periplasm)
   1,3-Propanediol [extracellular space] <=> 1,3-Propanediol [periplasm]

2. Fe-enterobactin transport via ton system (extracellular)
   Fe-enterobactin [extracellular space] + H+ [periplasm] => H+ [cytosol] + Fe-enterobactin [periplasm]

3. Guanine transport via diffusion (extracellular to periplasm)
   Guanine [extracellular space] <=> Guanine [periplasm]

4. KDO(2)-lipid IV A transport via vector (periplasm to extracellular)
   KDO(2)-lipid IV(A) [periplasm] => KDO(2)-lipid IV(A) [extracellular space]

5. Protoheme transport irreversible out via diffusion (periplasm to extracellular)
   Protoheme [periplasm] => Protoheme [extracellular space]

6. Novobiocin transport via diffusion (extracellular to periplasm)
   Novobiocin [extracellular space] <=> Novobiocin [periplasm]
   Genes: none (spontaneous)

7. Novobiocin transport via TolC system
   H+ [periplasm] + Novobiocin [periplasm] => H+ [cytosol] + Novobiocin [extracellular space]
   Genes: WP_008520144.1 and WP_008522562.1 and WP_008523269.1

8. Rifampin transport via diffusion (extracellular to periplasm)
   Rifampin [extracellular space] <=> Rifampin [periplasm]
   Genes: none (spontaneous)

9. Rifampin transport via TolC system
   H+ [periplasm] + Rifampin [periplasm] => H+ [cytosol] + Rifampin [extracellular space]
   Genes: WP_008520144.1 and WP_008522562.1 and WP_008523269.1

Genes: WP_008520144.1, WP_008522562.1, WP_008523269.1